Pathway: Nucleotide metabolism - Streptococcus pneumoniae TCH8431/19A (serotype 19A)
KEGG pathway snc01232
Organism: Streptococcus pneumoniae TCH8431/19A (serotype 19A) (Prokaryotes > Bacteria > Bacilli > Streptococcus)
Genes are placed on KEGG's reference pathway by orthology. The organism may not use every step.
Only part of this genome's gene assignments is listed here.
Class: Pathway map

Deoxyribonucleotide biosynthesis, ADP/GDP/CDP/UDP => dATP/dGTP/dCTP/dUTP (module M00053, complete in this genome):
1. ADP => dADP. dADP + Thioredoxin disulfide + H2O <=> Thioredoxin + ADP (R02017, EC 1.17.4.1). Catalysed by ribonucleoside-diphosphate reductase alpha chain: HMPREF0837_11318; ribonucleoside-diphosphate reductase beta chain: HMPREF0837_11317.
2. dADP <=> dATP. ATP + dADP <=> ADP + dATP (R01137, EC 2.7.4.6). Catalysed by nucleoside-diphosphate kinase: HMPREF0837_12228.
3. New starting compound: GDP => dGDP. dGDP + Thioredoxin disulfide + H2O <=> GDP + Thioredoxin (R02019, EC 1.17.4.1). Catalysed by ribonucleoside-diphosphate reductase alpha chain: HMPREF0837_11318; ribonucleoside-diphosphate reductase beta chain: HMPREF0837_11317.
4. dGDP <=> dGTP. ATP + dGDP <=> ADP + dGTP (R01857, EC 2.7.4.6). Catalysed by nucleoside-diphosphate kinase: HMPREF0837_12228.
5. New starting compound: CDP => dCDP. dCDP + Thioredoxin disulfide + H2O <=> Thioredoxin + CDP (R02024, EC 1.17.4.1). Catalysed by ribonucleoside-diphosphate reductase alpha chain: HMPREF0837_11318; ribonucleoside-diphosphate reductase beta chain: HMPREF0837_11317.
6. dCDP <=> dCTP. ATP + dCDP <=> ADP + dCTP (R02326, EC 2.7.4.6). Catalysed by nucleoside-diphosphate kinase: HMPREF0837_12228.
7. New starting compound: UDP <=> dUDP. dUDP + Thioredoxin disulfide + H2O <=> Thioredoxin + UDP (R02018, EC 1.17.4.1). Catalysed by ribonucleoside-diphosphate reductase alpha chain: HMPREF0837_11318; ribonucleoside-diphosphate reductase beta chain: HMPREF0837_11317.
8. dUDP <=> dUTP. ATP + dUDP <=> ADP + dUTP (R02331, EC 2.7.4.6). Catalysed by nucleoside-diphosphate kinase: HMPREF0837_12228.

Pyrimidine deoxyribonucleotide biosynthesis, UDP => dTTP (module M00938, complete in this genome):
1. UDP <=> dUDP. Reaction R02018 (HMPREF0837_11318, HMPREF0837_11317), as in step 7 of module M00053.
2. dUDP <=> dUTP. Reaction R02331 (HMPREF0837_12228), as in step 8 of module M00053.
3. dUTP => dUMP. dUTP + H2O <=> dUMP + Diphosphate (R02100, EC 3.6.1.23). Catalysed by dUTP diphosphatase: dut (HMPREF0837_10310).
4. dUMP => dTMP. dUMP + 5,10-Methylenetetrahydrofolate <=> Dihydrofolate + dTMP (R02101, EC 2.1.1.45). Catalysed by thymidylate synthase: thyA (HMPREF0837_10961).
5. dTMP => dTDP. ATP + dTMP <=> ADP + dTDP (R02094, EC 2.7.4.9). Catalysed by dTMP kinase: tmk (HMPREF0837_11551).
6. dTDP <=> dTTP. ATP + dTDP <=> ADP + dTTP (R02093, EC 2.7.4.6). Catalysed by nucleoside-diphosphate kinase: HMPREF0837_12228.

Guanine ribonucleotide biosynthesis, IMP => GDP,GTP (module M00050, complete in this genome):
1. IMP => Xanthosine 5'-phosphate. IMP + NAD+ + H2O <=> Xanthosine 5'-phosphate + NADH + H+ (R01130, EC 1.1.1.205). Catalysed by IMP dehydrogenase: guaB (HMPREF0837_10242).
2. Xanthosine 5'-phosphate => GMP. ATP + Xanthosine 5'-phosphate + Ammonia <=> AMP + Diphosphate + GMP (R01230, EC 6.3.5.2). Catalysed by GMP synthase (glutamine-hydrolysing): guaA (HMPREF0837_11098). Alternatively: ATP + Xanthosine 5'-phosphate + L-Glutamine + H2O <=> AMP + Diphosphate + GMP + L-Glutamate (R01231, EC 6.3.5.2). Catalysed by GMP synthase (glutamine-hydrolysing): guaA.
3. GMP <=> GDP. ATP + GMP <=> ADP + GDP (R00332, EC 2.7.4.8). Catalysed by guanylate kinase: gmk (HMPREF0837_11982).
4. GDP <=> GTP. ATP + GDP <=> ADP + GTP (R00330, EC 2.7.4.6). Catalysed by nucleoside-diphosphate kinase: HMPREF0837_12228.

Pyrimidine ribonucleotide biosynthesis, UMP => UDP/UTP,CDP/CTP (module M00052, complete in this genome):
1. UMP <=> UDP. ATP + UMP <=> ADP + UDP (R00158, EC 2.7.4.22). Catalysed by uridylate kinase: pyrH (HMPREF0837_11546).
2. UDP <=> UTP. ATP + UDP <=> ADP + UTP (R00156, EC 2.7.4.6). Catalysed by nucleoside-diphosphate kinase: HMPREF0837_12228.
3. UTP => CTP. ATP + UTP + Ammonia <=> ADP + Orthophosphate + CTP (R00571, EC 6.3.4.2). Catalysed by CTP synthase: pyrG (HMPREF0837_10791). Alternatively: ATP + UTP + L-Glutamine + H2O <=> ADP + Orthophosphate + CTP + L-Glutamate (R00573, EC 6.3.4.2). Catalysed by CTP synthase: pyrG.
4. CTP <=> CDP. ATP + CDP <=> ADP + CTP (R00570, EC 2.7.4.6). Catalysed by nucleoside-diphosphate kinase: HMPREF0837_12228.

Adenine ribonucleotide biosynthesis, IMP => ADP,ATP (module M00049, complete in this genome):
1. IMP => N6-(1,2-Dicarboxyethyl)-AMP. GTP + IMP + L-Aspartate <=> GDP + Orthophosphate + N6-(1,2-Dicarboxyethyl)-AMP (R01135, EC 6.3.4.4). Catalysed by adenylosuccinate synthase: purA (HMPREF0837_10308).
2. N6-(1,2-Dicarboxyethyl)-AMP => AMP. N6-(1,2-Dicarboxyethyl)-AMP <=> Fumarate + AMP (R01083, EC 4.3.2.2). Catalysed by adenylosuccinate lyase: purB (HMPREF0837_10345).
3. AMP <=> ADP. ATP + AMP <=> 2 ADP (R00127, EC 2.7.4.3). Catalysed by adenylate kinase: HMPREF0837_10542.
4. ADP <=> ATP. ATP + NDP <=> ADP + Nucleoside triphosphate (R00331, EC 2.7.4.6). Catalysed by nucleoside-diphosphate kinase: HMPREF0837_12228.

Further reactions:
Inosine <=> Hypoxanthine. Inosine + Orthophosphate <=> Hypoxanthine + alpha-D-Ribose 1-phosphate (R01863, EC 2.4.2.1). Catalysed by purine-nucleoside phosphorylase: HMPREF0837_11662; purine-nucleoside phosphorylase: deoD (HMPREF0837_11657).
Guanosine <=> Guanine. Guanosine + Orthophosphate <=> Guanine + alpha-D-Ribose 1-phosphate (R02147, EC 2.4.2.1). Catalysed by purine-nucleoside phosphorylase: HMPREF0837_11662; purine-nucleoside phosphorylase: deoD.
Adenine <=> AMP. AMP + Diphosphate <=> Adenine + 5-Phospho-alpha-D-ribose 1-diphosphate (R00190, EC 2.4.2.7). Catalysed by adenine phosphoribosyltransferase: apt (HMPREF0837_11813).
Hypoxanthine => IMP. IMP + Diphosphate <=> Hypoxanthine + 5-Phospho-alpha-D-ribose 1-diphosphate (R01132, EC 2.4.2.8). Catalysed by hypoxanthine phosphoribosyltransferase: hpt (HMPREF0837_10300).
GMP => IMP. IMP + Ammonia + NADP+ <=> GMP + NADPH + H+ (R01134, EC 1.7.1.7). Catalysed by GMP reductase: guaC (HMPREF0837_11252).
Deoxyguanosine <=> Guanine. Deoxyguanosine + Orthophosphate <=> Guanine + 2-Deoxy-D-ribose 1-phosphate (R01969, EC 2.4.2.1). Catalysed by purine-nucleoside phosphorylase: HMPREF0837_11662; purine-nucleoside phosphorylase: deoD.
Guanine => GMP. GMP + Diphosphate <=> Guanine + 5-Phospho-alpha-D-ribose 1-diphosphate (R01229, EC 2.4.2.22, 2.4.2.8). Catalysed by hypoxanthine phosphoribosyltransferase: hpt; xanthine phosphoribosyltransferase: xpt (HMPREF0837_12070).
dGMP <=> dGDP. ATP + dGMP <=> ADP + dGDP (R02090, EC 2.7.4.8). Catalysed by guanylate kinase: gmk.
Uracil => UMP. UMP + Diphosphate <=> Uracil + 5-Phospho-alpha-D-ribose 1-diphosphate (R00966, EC 2.4.2.9). Catalysed by uracil phosphoribosyltransferase: upp (HMPREF0837_11029); pyrimidine operon attenuation protein / uracil phosphoribosyltransferase: HMPREF0837_11223.
UMP => Uridine. UMP + H2O <=> Uridine + Orthophosphate (R00963, EC 3.1.3.-). Catalysed by pyrimidine 5'-nucleotidase: HMPREF0837_11324.
Uridine => UMP. ATP + Uridine <=> ADP + UMP (R00964, EC 2.7.1.48). Catalysed by uridine kinase: HMPREF0837_10519, udk (HMPREF0837_11291).
Uridine => UMP. GTP + Uridine <=> GDP + UMP (R00968, EC 2.7.1.48). Catalysed by uridine kinase: HMPREF0837_10519, udk.
Uridine <=> Uracil. Uridine + Orthophosphate <=> Uracil + alpha-D-Ribose 1-phosphate (R01876, EC 2.4.2.2). Catalysed by pyrimidine-nucleoside phosphorylase: HMPREF0837_11650.
CMP => Cytidine. CMP + H2O <=> Cytidine + Orthophosphate (R00511, EC 3.1.3.-). Catalysed by pyrimidine 5'-nucleotidase: HMPREF0837_11324.
Cytidine => CMP. ATP + Cytidine <=> ADP + CMP (R00513, EC 2.7.1.48). Catalysed by uridine kinase: HMPREF0837_10519, udk.
CMP <=> CDP. ATP + CMP <=> ADP + CDP (R00512, EC 2.7.4.25). Catalysed by CMP/dCMP kinase: cmk (HMPREF0837_11839).
Cytidine => CMP. GTP + Cytidine <=> GDP + CMP (R00517, EC 2.7.1.48). Catalysed by uridine kinase: HMPREF0837_10519, udk.
Cytidine => Uridine. Cytidine + H2O <=> Uridine + Ammonia (R01878, EC 3.5.4.5). Catalysed by cytidine deaminase: cdd (HMPREF0837_11648).
Cytidine <=> Cytosine. Cytidine + Orthophosphate <=> Cytosine + alpha-D-Ribose 1-phosphate (R02296, EC 2.4.2.2). Catalysed by pyrimidine-nucleoside phosphorylase: HMPREF0837_11650.
dCMP => dUMP. dCMP + H2O <=> dUMP + Ammonia (R01663, EC 3.5.4.12). Catalysed by dCMP deaminase: HMPREF0837_11028.
dUMP => dUDP. ATP + dUMP <=> ADP + dUDP (R02098, EC 2.7.4.9). Catalysed by dTMP kinase: tmk.
dUMP => Deoxyuridine. dUMP + H2O <=> Deoxyuridine + Orthophosphate (R02102, EC 3.1.3.-). Catalysed by pyrimidine 5'-nucleotidase: HMPREF0837_11324.
Deoxyuridine => dUMP. ATP + Deoxyuridine <=> ADP + dUMP (R02099, EC 2.7.1.21). Catalysed by thymidine kinase: tdk (HMPREF0837_11459).
dCMP => Deoxycytidine. dCMP + H2O <=> Deoxycytidine + Orthophosphate (R01664, EC 3.1.3.-). Catalysed by pyrimidine 5'-nucleotidase: HMPREF0837_11324.
dCMP <=> dCDP. ATP + dCMP <=> ADP + dCDP (R01665, EC 2.7.4.25). Catalysed by CMP/dCMP kinase: cmk.
Deoxycytidine => Deoxyuridine. Deoxycytidine + H2O <=> Deoxyuridine + Ammonia (R02485, EC 3.5.4.5). Catalysed by cytidine deaminase: cdd.
dTMP => Thymidine. dTMP + H2O <=> Thymidine + Orthophosphate (R01569, EC 3.1.3.-). Catalysed by pyrimidine 5'-nucleotidase: HMPREF0837_11324.
Thymidine => dTMP. ATP + Thymidine <=> ADP + dTMP (R01567, EC 2.7.1.21). Catalysed by thymidine kinase: tdk.
Thymidine <=> Thymine. Thymidine + Orthophosphate <=> Thymine + 2-Deoxy-D-ribose 1-phosphate (R01570, EC 2.4.2.2). Catalysed by pyrimidine-nucleoside phosphorylase: HMPREF0837_11650.
Adenosine <=> Adenine. Adenosine + Orthophosphate <=> Adenine + alpha-D-Ribose 1-phosphate (R01561, EC 2.4.2.1). Catalysed by purine-nucleoside phosphorylase: HMPREF0837_11662; purine-nucleoside phosphorylase: deoD.
Xanthine => Xanthosine 5'-phosphate. Xanthosine 5'-phosphate + Diphosphate <=> Xanthine + 5-Phospho-alpha-D-ribose 1-diphosphate (R02142, EC 2.4.2.22, 2.4.2.8). Catalysed by hypoxanthine phosphoribosyltransferase: hpt; xanthine phosphoribosyltransferase: xpt.
Xanthosine <=> Xanthine. Xanthosine + Orthophosphate <=> Xanthine + alpha-D-Ribose 1-phosphate (R02297, EC 2.4.2.1). Catalysed by purine-nucleoside phosphorylase: HMPREF0837_11662; purine-nucleoside phosphorylase: deoD.
ATP => dATP. ATP + Formate <=> dATP + CO2 + H2O (R11634, EC 1.1.98.6). Catalysed by ribonucleoside-triphosphate reductase (formate): nrdD (HMPREF0837_10515).
GTP => dGTP. GTP + Formate <=> dGTP + CO2 + H2O (R11633, EC 1.1.98.6). Catalysed by ribonucleoside-triphosphate reductase (formate): nrdD.
UTP => dUTP. UTP + Formate <=> dUTP + CO2 + H2O (R11635, EC 1.1.98.6). Catalysed by ribonucleoside-triphosphate reductase (formate): nrdD.
CTP => dCTP. CTP + Formate <=> dCTP + CO2 + H2O (R11636, EC 1.1.98.6). Catalysed by ribonucleoside-triphosphate reductase (formate): nrdD.
XTP => Xanthosine 5'-phosphate. XTP + H2O <=> Xanthosine 5'-phosphate + Diphosphate (R02720, EC 3.6.1.66). Catalysed by XTP/dITP diphosphohydrolase: rdgB (HMPREF0837_12105).
dIDP <=> dITP. ATP + dIDP <=> ADP + dITP (R03530, EC 2.7.4.6). Catalysed by nucleoside-diphosphate kinase: HMPREF0837_12228.
dITP => 2'-Deoxyinosine 5'-phosphate. dITP + H2O <=> 2'-Deoxyinosine 5'-phosphate + Diphosphate (R03531, EC 3.6.1.66). Catalysed by XTP/dITP diphosphohydrolase: rdgB.
Deoxyinosine <=> Hypoxanthine. Deoxyinosine + Orthophosphate <=> Hypoxanthine + 2-Deoxy-D-ribose 1-phosphate (R02748, EC 2.4.2.1). Catalysed by purine-nucleoside phosphorylase: HMPREF0837_11662; purine-nucleoside phosphorylase: deoD.
IDP <=> ITP. ATP + IDP <=> ADP + ITP (R00722, EC 2.7.4.6). Catalysed by nucleoside-diphosphate kinase: HMPREF0837_12228.
dAMP <=> dADP. ATP + dAMP <=> ADP + dADP (R01547, EC 2.7.4.3). Catalysed by adenylate kinase: HMPREF0837_10542.
Deoxyadenosine <=> Adenine. Deoxyadenosine + Orthophosphate <=> Adenine + 2-Deoxy-D-ribose 1-phosphate (R02557, EC 2.4.2.1). Catalysed by purine-nucleoside phosphorylase: HMPREF0837_11662; purine-nucleoside phosphorylase: deoD.

Modules complete in this genome:
Adenine ribonucleotide biosynthesis, IMP => ADP,ATP (M00049)
Guanine ribonucleotide biosynthesis, IMP => GDP,GTP (M00050)
Pyrimidine ribonucleotide biosynthesis, UMP => UDP/UTP,CDP/CTP (M00052)
Deoxyribonucleotide biosynthesis, ADP/GDP/CDP/UDP => dATP/dGTP/dCTP/dUTP (M00053)
Pyrimidine deoxyribonucleotide biosynthesis, UDP => dTTP (M00938)
